Pathway: Biosynthesis of secondary metabolites - Solanum tuberosum (potato) (part 3 of 6)
KEGG pathway sot01110
Organism: Solanum tuberosum (potato) (Eukaryotes > Plants > Eudicots > Nightshade family)
The steps and any description are KEGG's general ones. This genome's genes are matched to them by orthology.

## Ethylene biosynthesis, methionine => ethylene (module M00368, complete in this genome)
3. 1-Aminocyclopropane-1-carboxylate <=> Ethylene. 1-Aminocyclopropane-1-carboxylate + Ascorbate + Oxygen <=> Ethylene + Cyanide ion + Dehydroascorbate + CO2 + 2 H2O (R07214, EC 1.14.17.4). Catalysed by aminocyclopropanecarboxylate oxidase: 102577542, ACO2 (102577821), ACO1 (102577917), 102578788, 102582504, 102584001, 102584835, 102592023.

## C10-C20 isoprenoid biosynthesis, bacteria (module M00364, complete in this genome)
1. Dimethylallyl diphosphate + Isopentenyl diphosphate <=> Geranyl diphosphate. Dimethylallyl diphosphate + Isopentenyl diphosphate <=> Diphosphate + Geranyl diphosphate (R01658, EC 2.5.1.1). Catalysed by farnesyl diphosphate synthase: 102578229, 102599350, 102605652; geranylgeranyl diphosphate synthase, type II: 102580033, 102580359, 102580697, 102587251, 102589012, 102598437, 107060335; geranyl diphosphate synthase: 102588989.
2. Geranyl diphosphate + Isopentenyl diphosphate <=> trans,trans-Farnesyl diphosphate. Geranyl diphosphate + Isopentenyl diphosphate <=> Diphosphate + trans,trans-Farnesyl diphosphate (R02003, EC 2.5.1.10). Catalysed by farnesyl diphosphate synthase: 102578229, 102599350, 102605652; geranylgeranyl diphosphate synthase, type II: 102580033, 102580359, 102580697, 102587251, 102589012, 102598437, 107060335.
3. trans,trans-Farnesyl diphosphate + Isopentenyl diphosphate <=> Geranylgeranyl diphosphate. trans,trans-Farnesyl diphosphate + Isopentenyl diphosphate <=> Diphosphate + Geranylgeranyl diphosphate (R02061, EC 2.5.1.29). Catalysed by geranylgeranyl diphosphate synthase, type II: 102580033, 102580359, 102580697, 102587251, 102589012, 102598437, 107060335.

## Tyrosine biosynthesis, chorismate => arogenate => tyrosine (module M00040, complete in this genome)
1. Chorismate <=> Prephenate (R01715, EC 5.4.99.5). Catalysed by chorismate mutase: 102589786, 102599197.
2. Prephenate <=> L-Arogenate. Oxaloacetate + L-Arogenate <=> L-Aspartate + Prephenate (R01731, EC 2.6.1.78). Catalysed by bifunctional aspartate aminotransferase and glutamate/aspartate-prephenate aminotransferase: 102601259.
3. L-Arogenate <=> L-Tyrosine. L-Arogenate + NADP+ <=> L-Tyrosine + CO2 + NADPH + H+ (R00733, EC 1.3.1.78). Catalysed by arogenate dehydrogenase (NADP+), plant: 102579802, 102587993, 102605098.

## Flavonoid biosynthesis, naringenin => pelargonidin (module M00138, complete in this genome)
1. Naringenin <=> Dihydrokaempferol. Naringenin + 2-Oxoglutarate + Oxygen <=> Dihydrokaempferol + Succinate + CO2 (R02444, EC 1.14.11.9). Catalysed by naringenin 3-dioxygenase: F3H (102577463).
2. Dihydrokaempferol <=> cis-3,4-Leucopelargonidin. cis-3,4-Leucopelargonidin + NADP+ <=> Dihydrokaempferol + NADPH + H+ (R03123, EC 1.1.1.219). Catalysed by bifunctional dihydroflavonol 4-reductase/flavanone 4-reductase: 102577487, DFR (102587107).
3. cis-3,4-Leucopelargonidin <=> Pelargonidin. cis-3,4-Leucopelargonidin + 2-Oxoglutarate + Oxygen <=> Pelargonidin + Succinate + CO2 + 2 H2O (R04276, EC 1.14.20.4). Catalysed by anthocyanidin synthase: ANS (102577696), ANS (102598323).

## Cysteine biosynthesis, serine => cysteine (module M00021, complete in this genome)
1. L-Serine <=> O-Acetyl-L-serine. L-Serine + Acetyl-CoA <=> O-Acetyl-L-serine + CoA (R00586, EC 2.3.1.30). Catalysed by serine O-acetyltransferase: 102586509, 102590258, 102595199, 102605877.
2. O-Acetyl-L-serine + Hydrogen sulfide <=> L-Cysteine. O-Acetyl-L-serine + Hydrogen sulfide <=> L-Cysteine + Acetate (R00897, EC 2.5.1.47). Catalysed by cysteine synthase: CS-B (102577558), CS-A (102577740), 102585362, 102592225, 102592568, 102601819, 102602372, 102602714, 102603277; L-3-cyanoalanine synthase/ cysteine synthase: PCAS-2 (102601315), PCAS-1 (102604154).

## Plastoquinone biosynthesis, homogentisate + solanesyl-PP => plastoquinol (module M00933, complete in this genome)
1. Homogentisate + all-trans-Nonaprenyl diphosphate <=> 2-Methyl-6-solanyl-1,4-benzoquinol. Homogentisate + all-trans-Nonaprenyl diphosphate <=> 2-Methyl-6-solanyl-1,4-benzoquinol + Diphosphate + CO2 (R08782, EC 2.5.1.117). Catalysed by homogentisate solanesyltransferase: 102594989.
2. 2-Methyl-6-solanyl-1,4-benzoquinol <=> Plastoquinol-9. S-Adenosyl-L-methionine + 2-Methyl-6-solanyl-1,4-benzoquinol <=> S-Adenosyl-L-homocysteine + Plastoquinol-9 (R10709, EC 2.1.1.295). Catalysed by MPBQ/MSBQ methyltransferase: 102592709, 102604412.

## Siroheme biosynthesis, glutamyl-tRNA => siroheme (module M00846, partly present)
1. L-Glutamyl-tRNA(Glu) <=> (S)-4-Amino-5-oxopentanoate. Reaction R04109 (102589658, 102596523, 102601446), as in step 2 of module M00121.
2. (S)-4-Amino-5-oxopentanoate <=> 5-Aminolevulinate. Reaction R02272 (102593524), as in step 3 of module M00121.
3. 5-Aminolevulinate <=> Porphobilinogen. Reaction R00036 (102604643), as in step 4 of module M00121.
4. Porphobilinogen <=> Hydroxymethylbilane. Reaction R00084 (102580720), as in step 5 of module M00121.
5. Hydroxymethylbilane <=> Uroporphyrinogen III. Reaction R03165 (102581448, 102585870), as in step 6 of module M00121.
6. Uroporphyrinogen III <=> Precorrin 2. 2 S-Adenosyl-L-methionine + Uroporphyrinogen III <=> 2 S-Adenosyl-L-homocysteine + Precorrin 2 (R03194, EC 2.1.1.107). Catalysed by uroporphyrin-III C-methyltransferase: 102578636.
7. Precorrin 2 <=> Sirohydrochlorin. Reaction R03947. No gene is listed for this step.
8. Sirohydrochlorin <=> Siroheme. Siroheme + 2 H+ <=> Fe2+ + Sirohydrochlorin (R02864, EC 4.99.1.4). Catalysed by sirohydrochlorin ferrochelatase: 102599852.

## Lysine biosynthesis, DAP aminotransferase pathway, aspartate => lysine (module M00527, partly present)
1. L-Aspartate <=> 4-Phospho-L-aspartate. Reaction R00480 (102596625, 102583425, 102605445), as in step 1 of module M00018.
2. 4-Phospho-L-aspartate <=> L-Aspartate 4-semialdehyde. Reaction R02291 (102596301), as in step 2 of module M00018.
3. L-Aspartate 4-semialdehyde <=> (2S,4S)-4-Hydroxy-2,3,4,5-tetrahydrodipicolinate. L-Aspartate 4-semialdehyde + Pyruvate <=> (2S,4S)-4-Hydroxy-2,3,4,5-tetrahydrodipicolinate + H2O (R10147, EC 4.3.3.7). Catalysed by 4-hydroxy-tetrahydrodipicolinate synthase: 102581931, 102582563.
4. (2S,4S)-4-Hydroxy-2,3,4,5-tetrahydrodipicolinate <=> 2,3,4,5-Tetrahydrodipicolinate. Reaction R04198 or R04199. No gene is listed for this step.
5. 2,3,4,5-Tetrahydrodipicolinate <=> LL-2,6-Diaminoheptanedioate. LL-2,6-Diaminoheptanedioate + 2-Oxoglutarate <=> 2,3,4,5-Tetrahydrodipicolinate + L-Glutamate + H2O (R07613, EC 2.6.1.83). Catalysed by LL-diaminopimelate aminotransferase: 102580299, 102597847.
6. LL-2,6-Diaminoheptanedioate <=> meso-2,6-Diaminoheptanedioate (R02735, EC 5.1.1.7). Catalysed by diaminopimelate epimerase: 102588220.
7. meso-2,6-Diaminoheptanedioate <=> L-Lysine. meso-2,6-Diaminoheptanedioate <=> L-Lysine + CO2 (R00451, EC 4.1.1.20). Catalysed by diaminopimelate decarboxylase: 102593561.

## Ornithine-ammonia cycle (module M00978, partly present)
1. Ammonia <=> L-Glutamine. ATP + L-Glutamate + Ammonia <=> ADP + Orthophosphate + L-Glutamine (R00253, EC 6.3.1.2). Catalysed by glutamine synthetase: 102595103, 102595201, 102596495, gln (102596783), gln (102603663).
2. L-Glutamine <=> Carbamoyl phosphate. 2 ATP + L-Glutamine + HCO3- + H2O <=> 2 ADP + Orthophosphate + L-Glutamate + Carbamoyl phosphate (R00575, EC 6.3.5.5). Catalysed by carbamoyl-phosphate synthase large subunit: 102581397; carbamoyl-phosphate synthase small subunit: 102589678, 102604705.
3. Carbamoyl phosphate <=> L-Citrulline. Carbamoyl phosphate + L-Ornithine <=> Orthophosphate + L-Citrulline (R01398, EC 2.1.3.3). Catalysed by ornithine carbamoyltransferase: 102591304, 102598576.
4. L-Citrulline <=> N-(L-Arginino)succinate. ATP + L-Citrulline + L-Aspartate <=> AMP + Diphosphate + N-(L-Arginino)succinate (R01954, EC 6.3.4.5). Catalysed by argininosuccinate synthase: 102596102.
5. N-(L-Arginino)succinate <=> L-Arginine. N-(L-Arginino)succinate <=> Fumarate + L-Arginine (R01086, EC 4.3.2.1). Catalysed by argininosuccinate lyase: 102578683.
6. L-Arginine <=> CO2 + Ammonia. Reaction R13308. No gene is listed for this step.

## Pantothenate biosynthesis, valine/L-aspartate => pantothenate (module M00119, partly present)
1. L-Valine <=> 3-Methyl-2-oxobutanoic acid. Reaction R01214 (BCAT2, BCAT1, 102585781, 102591763, 102594516, 102602757, 102603093), as in step 5 of module M00019.
2. 3-Methyl-2-oxobutanoic acid <=> 2-Dehydropantoate. 5,10-Methylenetetrahydrofolate + 3-Methyl-2-oxobutanoic acid + H2O <=> Tetrahydrofolate + 2-Dehydropantoate (R01226, EC 2.1.2.11). Catalysed by 3-methyl-2-oxobutanoate hydroxymethyltransferase: 102603485.
3. 2-Dehydropantoate <=> (R)-Pantoate. Reaction R02472. No gene is listed for this step.
4. New starting compound: L-Aspartate <=> beta-Alanine. L-Aspartate <=> beta-Alanine + CO2 (R00489, EC 4.1.1.15). Catalysed by glutamate decarboxylase: 102578660, 102581388, 102594980.
5. (R)-Pantoate + beta-Alanine <=> Pantothenate. ATP + (R)-Pantoate + beta-Alanine <=> AMP + Diphosphate + Pantothenate (R02473, EC 6.3.2.1). Catalysed by pantoate--beta-alanine ligase: 102592767.

## Trehalose biosynthesis, D-glucose-1P => trehalose (module M00565, partly present)
1. D-Glucose 1-phosphate <=> ADP-glucose. ATP + D-Glucose 1-phosphate <=> Diphosphate + ADP-glucose (R00948, EC 2.7.7.27). Catalysed by glucose-1-phosphate adenylyltransferase: 102577790, agpS3 (102582750), AGPS1 (102591766), 102592916, 102598180, agpS2 (102600909).
2. ADP-glucose <=> Amylose. ADP-glucose + Amylose <=> ADP + Amylose (R02421, EC 2.4.1.21, 2.4.1.242). Catalysed by starch synthase: 102577506, SS3 (102577674), 102579881, GBSS-II (102583115), 102600045; granule-bound starch synthase: GBSS (102577459).
3. Amylose <=> Starch (R02110, EC 2.4.1.18). Catalysed by 1,4-alpha-glucan branching enzyme: Sbe-II (102590711), SBE (102596498), 102603708.
4. Starch <=> Maltodextrin. Starch + n H2O <=> (n+1) Maltodextrin (R11261, EC 3.2.1.68). Catalysed by isoamylase: 102577466, 102577824, 102577931.
5. Maltodextrin <=> 1-alpha-D-[(1->4)-alpha-D-Glucosyl](n-1)-alpha-D-glucopyranoside. Reaction R01824. No gene is listed for this step.
6. 1-alpha-D-[(1->4)-alpha-D-Glucosyl](n-1)-alpha-D-glucopyranoside <=> alpha,alpha-Trehalose. Reaction R11256. No gene is listed for this step.

## Mugineic acid biosynthesis, methionine => 3-epihydroxymugineic acid (module M00953, partly present)
1. L-Methionine <=> S-Adenosyl-L-methionine. Reaction R00177 (METK2, 102586863, METK1, 102591461), as in step 1 of module M00368.
2. S-Adenosyl-L-methionine <=> Nicotianamine. 3 S-Adenosyl-L-methionine <=> 3 5'-Methylthioadenosine + Nicotianamine (R00075, EC 2.5.1.43). Catalysed by nicotianamine synthase: 102578513.
3. Nicotianamine <=> 3''-Deamino-3''-oxonicotianamine. Reaction R07277. No gene is listed for this step.
4. 3''-Deamino-3''-oxonicotianamine <=> 2'-Deoxymugineic acid. 2'-Deoxymugineic acid + NAD+ <=> 3''-Deamino-3''-oxonicotianamine + NADH + H+ (R07141, EC 1.1.1.285). Catalysed by 3''-deamino-3''-oxonicotianamine reductase: 102580537, 102601965, 107058339. Alternatively: 2'-Deoxymugineic acid + NADP+ <=> 3''-Deamino-3''-oxonicotianamine + NADPH + H+ (R07142, EC 1.1.1.285). Catalysed by 3''-deamino-3''-oxonicotianamine reductase: 102580537, 102601965, 107058339.
5. 2'-Deoxymugineic acid <=> Mugineic acid. Reaction R07185. No gene is listed for this step.
6. Mugineic acid <=> 3-Epihydroxymugineic acid. Reaction R07186. No gene is listed for this step.
7. From the product of step 4: 2'-Deoxymugineic acid <=> 3-Epihydroxy-2'-deoxymugineic acid. Reaction R07187. No gene is listed for this step.
8. 3-Epihydroxy-2'-deoxymugineic acid <=> 3-Epihydroxymugineic acid. Reaction R12826. No gene is listed for this step.

## Phenylalanine biosynthesis, chorismate => phenylpyruvate => phenylalanine (module M00024, partly present)
1. Chorismate <=> Prephenate. Reaction R01715 (102589786, 102599197), as in step 1 of module M00040.
2. Prephenate <=> Phenylpyruvate. Prephenate <=> Phenylpyruvate + H2O + CO2 (R01373, EC 4.2.1.51, 4.2.1.91). Catalysed by arogenate/prephenate dehydratase: 102579641, 102599157, 102599370, 102602486.
3. Phenylpyruvate <=> L-Phenylalanine. L-Phenylalanine + 2-Oxoglutarate <=> Phenylpyruvate + L-Glutamate (R00694, EC 2.6.1.1, 2.6.1.5, 2.6.1.9). Catalysed by aspartate aminotransferase, chloroplastic: 102605614; tyrosine aminotransferase: 102578536, 102584172, 102586039, 102586777, 102590152, 102594104, 102606206; histidinol-phosphate aminotransferase: 102597587; aspartate aminotransferase, cytoplasmic: 102579446, 102589321; aspartate aminotransferase, mitochondrial: 102591539, 102605189; bifunctional aspartate aminotransferase and glutamate/aspartate-prephenate aminotransferase: 102601259.

## Flavanone biosynthesis, p-coumaroyl-CoA => liquiritigenin (module M00940, partly present)
1. p-Coumaroyl-CoA <=> Isoliquiritigenin. p-Coumaroyl-CoA + 3 Malonyl-CoA + NADPH + H+ <=> Isoliquiritigenin + 4 CoA + 3 CO2 + NADP+ + H2O (R06568, EC 2.3.1.170). Catalysed by chalcone synthase: CHS2, CHS1A, 102580017, 102590425, 102595537, 102595874, 102600279, 102605087.
2. Isoliquiritigenin <=> Liquiritigenin (R06556, EC 5.5.1.6). Catalysed by chalcone isomerase: 102583606, CHI, 102599379.

## Further reactions
- trans,trans-Farnesyl diphosphate <=> Presqualene diphosphate. 2 trans,trans-Farnesyl diphosphate <=> Diphosphate + Presqualene diphosphate (R00702, EC 2.5.1.21). Catalysed by farnesyl-diphosphate farnesyltransferase: 102580869, PSS1 (102581159), 102582345, 102582647.
- Presqualene diphosphate <=> Squalene. Presqualene diphosphate + NADPH + H+ <=> Diphosphate + Squalene + NADP+ (R02872, EC 2.5.1.21). Catalysed by farnesyl-diphosphate farnesyltransferase: 102580869, PSS1, 102582345, 102582647.
- Squalene <=> (S)-2,3-Epoxysqualene. Squalene + Oxygen + [Reduced NADPH---hemoprotein reductase] <=> (S)-2,3-Epoxysqualene + [Oxidized NADPH---hemoprotein reductase] + H2O (R02874, EC 1.14.14.17). Catalysed by squalene monooxygenase: 102579136, 102585235.
- Lanosterol <=> 4,4-Dimethyl-5alpha-cholesta-8,14,24-trien-3beta-ol. Lanosterol + 3 [Reduced NADPH---hemoprotein reductase] + 3 Oxygen <=> 4,4-Dimethyl-5alpha-cholesta-8,14,24-trien-3beta-ol + Formate + 3 [Oxidized NADPH---hemoprotein reductase] + 4 H2O (R05640, EC 1.14.14.154). Catalysed by sterol 14alpha-demethylase: 102601151.
- 4,4-Dimethyl-5alpha-cholesta-8,14,24-trien-3beta-ol <=> 14-Demethyllanosterol. 14-Demethyllanosterol + NADP+ <=> 4,4-Dimethyl-5alpha-cholesta-8,14,24-trien-3beta-ol + NADPH + H+ (R05639, EC 1.3.1.70). Catalysed by Delta14-sterol reductase: 102595277.
- Zymosterol <=> Fecosterol. S-Adenosyl-L-methionine + Zymosterol <=> S-Adenosyl-L-homocysteine + Fecosterol (R04427, EC 2.1.1.41). Catalysed by sterol 24-C-methyltransferase: 102581721, 102589132.
- Isopentenyl phosphate <=> Isopentenyl diphosphate. ATP + Isopentenyl phosphate <=> ADP + Isopentenyl diphosphate (R10093, EC 2.7.4.26). Catalysed by isopentenyl phosphate kinase: 102588327.
- (S)-2,3-Epoxysqualene <=> beta-Amyrin (R06469, EC 5.4.99.39). Catalysed by beta-amyrin synthase: 102592553, 102593367, 102593690, 102600538; delta/alpha/beta-amyrin synthase: 102591877.
- beta-Amyrin <=> Oleanolic acid. beta-Amyrin + 3 Oxygen + 3 [Reduced NADPH---hemoprotein reductase] <=> Oleanolic acid + 3 [Oxidized NADPH---hemoprotein reductase] + 4 H2O (R10924, EC 1.14.14.126). Catalysed by beta-amyrin 28-monooxygenase: 102579553, 102580977, 102581212, 102581319, 102593268, 102597003, 102603547.
- (+)-Pinoresinol <=> Lariciresinol. Lariciresinol + NADP+ <=> (+)-Pinoresinol + NADPH + H+ (R10225, EC 1.23.1.1). Catalysed by pinoresinol/lariciresinol reductase: 102590543, 102597564.
- Lariciresinol <=> Secoisolariciresinol. Secoisolariciresinol + NADP+ <=> Lariciresinol + NADPH + H+ (R10226, EC 1.23.1.2). Catalysed by pinoresinol/lariciresinol reductase: 102590543, 102597564.
- 4-Hydroxybenzoate + all-trans-Polyprenyl diphosphate <=> 4-Hydroxy-3-polyprenylbenzoate. all-trans-Polyprenyl diphosphate + 4-Hydroxybenzoate <=> 4-Hydroxy-3-polyprenylbenzoate + Diphosphate (R05000, EC 2.5.1.39). Catalysed by 4-hydroxybenzoate polyprenyltransferase: 102595300.
- 2-Methoxy-6-all-trans-polyprenyl-1,4-benzoquinol <=> 5-Methoxy-2-methyl-3-(all-trans-polyprenyl)benzene-1,4-diol. S-Adenosyl-L-methionine + 2-Methoxy-6-all-trans-polyprenyl-1,4-benzoquinol <=> S-Adenosyl-L-homocysteine + 5-Methoxy-2-methyl-3-(all-trans-polyprenyl)benzene-1,4-diol (R09737, EC 2.1.1.201). Catalysed by 2-methoxy-6-polyprenyl-1,4-benzoquinol methylase: 102584991.
- 3,4-Dihydroxy-L-phenylalanine <=> 4,5-seco-Dopa. 3,4-Dihydroxy-L-phenylalanine + Oxygen <=> 4,5-seco-Dopa (R08836, EC 1.13.11.-). Catalysed by 4,5-DOPA dioxygenase extradiol: 102602046, 102603836.
- Indoleglycerol phosphate <=> Indole. Indoleglycerol phosphate <=> Indole + D-Glyceraldehyde 3-phosphate (R02340, EC 4.2.1.20). Catalysed by tryptophan synthase alpha chain: 102592296; tryptophan synthase beta chain: 102578868, 102580186, 102581209, 102588810; tryptophan synthase beta chain: 102588644.
- Formononetin <=> 2'-Hydroxyformononetin. Formononetin + [Reduced NADPH---hemoprotein reductase] + Oxygen <=> 2'-Hydroxyformononetin + [Oxidized NADPH---hemoprotein reductase] + H2O (R06560, EC 1.14.14.89, 1.14.14.90). Catalysed by isoflavone/4'-methoxyisoflavone 2'-hydroxylase: 102601877.
- Canthaxanthin <=> Phoenicoxanthin. Canthaxanthin + 2 Reduced ferredoxin + H+ + Oxygen <=> Phoenicoxanthin + 2 Oxidized ferredoxin + H2O (R07568, EC 1.14.15.24). Catalysed by beta-carotene 3-hydroxylase: 102580250, 102582135, CHY2.
- Phoenicoxanthin <=> Astaxanthin. Phoenicoxanthin + 2 Reduced ferredoxin + H+ + Oxygen <=> Astaxanthin + 2 Oxidized ferredoxin + H2O (R07572, EC 1.14.15.24). Catalysed by beta-carotene 3-hydroxylase: 102580250, 102582135, CHY2.
- L-Arogenate <=> L-Phenylalanine. L-Arogenate <=> L-Phenylalanine + H2O + CO2 (R00691, EC 4.2.1.51, 4.2.1.91). Catalysed by arogenate/prephenate dehydratase: 102579641, 102599157, 102599370, 102602486.
- L-Glutamate + L-Cysteine => gamma-L-Glutamyl-L-cysteine. ATP + L-Glutamate + L-Cysteine <=> ADP + Orthophosphate + gamma-L-Glutamyl-L-cysteine (R00894, EC 6.3.2.2). Catalysed by glutamate---cysteine ligase: 102600891.
- (S)-2,3-Epoxysqualene <=> Lupeol (R06466, EC 5.4.99.41). Catalysed by lupeol synthase: 102583547.
- beta-Sitosterol <=> Stigmasterol. beta-Sitosterol + NADPH + H+ + Oxygen <=> Stigmasterol + NADP+ + 2 H2O (R07489, EC 1.14.19.41). Catalysed by sterol 22-desaturase: 102581211.
- 24-Methylenecholesterol <=> 24-epi-Campesterol. 24-Methylenecholesterol + NADPH + H+ <=> 24-epi-Campesterol + NADP+ (R11096, EC 1.3.1.-). Catalysed by Delta24-sterol reductase: StSSR2, StSSR1.
- 24-epi-Campesterol <=> Brassicasterol. 24-epi-Campesterol + NADPH + H+ + Oxygen <=> Brassicasterol + NADP+ + 2 H2O (R11097, EC 1.14.19.41). Catalysed by sterol 22-desaturase: 102581211.
- Campest-4-en-3-one <=> 5alpha-Campestan-3-one. Campest-4-en-3-one + NADPH + H+ <=> 5alpha-Campestan-3-one + NADP+ (R07429, EC 1.3.1.22). Catalysed by steroid 5-alpha-reductase: 102583495, 102600919.
- Campestanol <=> 6-Deoxocathasterone. Campestanol + Oxygen + [Reduced NADPH---hemoprotein reductase] <=> 6-Deoxocathasterone + [Oxidized NADPH---hemoprotein reductase] + H2O (R07454, EC 1.14.14.178). Catalysed by steroid 22S-hydroxylase: 102603786; steroid 22S-hydroxylase: 102582442.
- 6-Deoxocathasterone <=> 6-Deoxoteasterone. 6-Deoxocathasterone + Oxygen <=> 6-Deoxoteasterone + H2O (R07448, EC 1.14.-.-). Catalysed by 3-epi-6-deoxocathasterone 23-monooxygenase: 102598106; 3-epi-6-deoxocathasterone 23-monooxygenase: 102582597.
- 6-Deoxoteasterone <=> 3-Dehydro-6-deoxoteasterone. 6-Deoxoteasterone + [Reduced NADPH---hemoprotein reductase] + Oxygen <=> 3-Dehydro-6-deoxoteasterone + [Oxidized NADPH---hemoprotein reductase] + 2 H2O (R12965, EC 1.14.19.79). Catalysed by 3beta,22alpha-dihydroxysteroid 3-dehydrogenase: 102604556.
- 6-Oxocampestanol <=> Cathasterone. 6-Oxocampestanol + Oxygen + NADPH <=> Cathasterone + NADP+ + H2O (R07430, EC 1.14.13.-). Catalysed by steroid 22S-hydroxylase: 102603786.
- Cathasterone <=> Teasterone. Cathasterone + Oxygen + Reduced acceptor <=> Teasterone + H2O + Acceptor (R07431, EC 1.14.-.-). Catalysed by 3-epi-6-deoxocathasterone 23-monooxygenase: 102598106; 3-epi-6-deoxocathasterone 23-monooxygenase: 102582597.
- Typhasterol <=> Castasterone. Typhasterol + NADPH + H+ + Oxygen <=> Castasterone + NADP+ + H2O (R07470, EC 1.14.-.-). Catalysed by typhasterol/6-deoxotyphasterol 2alpha-hydroxylase: 102597167.
- Castasterone <=> Brassinolide. Castasterone + [Reduced NADPH---hemoprotein reductase] + Oxygen <=> Brassinolide + [Oxidized NADPH---hemoprotein reductase] + 2 H2O (R07471, EC 1.14.14.180). Catalysed by brassinosteroid 6-oxygenase / brassinolide synthase: 102599687.
- trans,trans-Farnesyl diphosphate <=> ditrans,polycis-Polyprenyl diphosphate. trans,trans-Farnesyl diphosphate + n Isopentenyl diphosphate <=> ditrans,polycis-Polyprenyl diphosphate + n Diphosphate (R05556, EC 2.5.1.87). Catalysed by ditrans,polycis-polyprenyl diphosphate synthase: 102581136, 102581469, 102581796, 102582972, 102584404, 102587829, 102588038, 102590420, 102592976, 102595200, 102596985, 102597403, 102601739.
- trans,trans-Farnesyl diphosphate <=> Vetispiradiene. trans,trans-Farnesyl diphosphate <=> Vetispiradiene + Diphosphate (R06523, EC 4.2.3.21). Catalysed by vetispiradiene synthase: PVS2 (102577472), 102580114, PVS4 (102595695).
- Vetispiradiene <=> Solavetivol. Vetispiradiene + [Reduced NADPH---hemoprotein reductase] + Oxygen <=> Solavetivol + [Oxidized NADPH---hemoprotein reductase] + H2O (R09576, EC 1.14.14.151). Catalysed by premnaspirodiene oxygenase: 102603519, CYP71D4 (102603857).
- Solavetivol <=> Solavetivone. Solavetivol + [Reduced NADPH---hemoprotein reductase] + Oxygen <=> Solavetivone + [Oxidized NADPH---hemoprotein reductase] + 2 H2O (R09577, EC 1.14.14.151). Catalysed by premnaspirodiene oxygenase: 102603519, CYP71D4.
- trans,trans-Farnesyl diphosphate <=> alpha-Farnesene. trans,trans-Farnesyl diphosphate <=> alpha-Farnesene + Diphosphate (R08696, EC 4.2.3.46). Catalysed by alpha-farnesene synthase: 102600675, 102604608.
- trans,trans-Farnesyl diphosphate <=> S-Farnesyl protein. trans,trans-Farnesyl diphosphate + Protein-cysteine <=> S-Farnesyl protein + Diphosphate (R09844, EC 2.5.1.58). Catalysed by protein farnesyltransferase subunit beta: 102589815; protein farnesyltransferase/geranylgeranyltransferase type-1 subunit alpha: 102593792.
- S-Farnesyl protein <=> Protein C-terminal S-farnesyl-L-cysteine. S-Farnesyl protein + H2O <=> Protein C-terminal S-farnesyl-L-cysteine + Peptide (R09845, EC 3.4.24.84). Catalysed by STE24 endopeptidase: 102579900; intramembrane prenyl-peptidase: 102580679.
- Protein C-terminal S-farnesyl-L-cysteine <=> Protein C-terminal S-farnesyl-L-cysteine methyl ester. S-Adenosyl-L-methionine + Protein C-terminal S-farnesyl-L-cysteine <=> S-Adenosyl-L-homocysteine + Protein C-terminal S-farnesyl-L-cysteine methyl ester (R04496, EC 2.1.1.100). Catalysed by protein-S-isoprenylcysteine O-methyltransferase: 102586096.
- Farnesylcysteine <=> 2-trans,6-trans-Farnesal. Farnesylcysteine + Oxygen + H2O <=> 2-trans,6-trans-Farnesal + L-Cysteine + Hydrogen peroxide (R09562, EC 1.8.3.5, 1.8.3.6). Catalysed by prenylcysteine oxidase / farnesylcysteine lyase: 102583614.
- Protein C-terminal S-farnesyl-L-cysteine <=> Protein C-terminal S-farnesyl-L-cysteine methyl ester. Protein C-terminal S-farnesyl-L-cysteine + Methanol <=> Protein C-terminal S-farnesyl-L-cysteine methyl ester + H2O (R09846, EC 3.1.1.-). Catalysed by prenylcysteine alpha-carboxyl methylesterase: 102591454, 102602467.
- Lanosterol <=> 4,4-Dimethyl-5alpha-cholesta-8,14,24-trien-3beta-ol. Lanosterol + 6 Reduced ferredoxin + 6 H+ + 3 Oxygen <=> 4,4-Dimethyl-5alpha-cholesta-8,14,24-trien-3beta-ol + Formate + 6 Oxidized ferredoxin + 4 H2O (R12323, EC 1.14.15.36). Catalysed by sterol 14alpha-demethylase: 102601151.
- Zymosterol <=> 5alpha-Cholest-8-en-3beta-ol. Zymosterol + NADPH + H+ <=> 5alpha-Cholest-8-en-3beta-ol + NADP+ (R07498, EC 1.3.1.72). Catalysed by Delta24-sterol reductase: StSSR2, StSSR1.
- Acyl-carrier protein + Malonyl-CoA <=> Malonyl-[acyl-carrier protein]. Malonyl-CoA + Acyl-carrier protein <=> CoA + Malonyl-[acyl-carrier protein] (R01626, EC 2.3.1.39). Catalysed by [acyl-carrier-protein] S-malonyltransferase: 102601265.
- Acetyl-CoA + Oxaloacetate <=> Citrate. ATP + Citrate + CoA <=> ADP + Orthophosphate + Acetyl-CoA + Oxaloacetate (R00352, EC 2.3.3.8). Catalysed by ATP citrate (pro-S)-lyase: 102579671, 102584948, 102585745, 102588828, 102595393, 102603719.
- Acetyl-CoA <=> Malonyl-CoA. ATP + Acetyl-CoA + HCO3- <=> ADP + Orthophosphate + Malonyl-CoA (R00742, EC 6.4.1.2). Catalysed by acetyl-CoA carboxylase, biotin carboxylase subunit: 102580744; acetyl-CoA carboxylase carboxyl transferase subunit alpha: 102583167, 102584328; acetyl-CoA carboxylase carboxyl transferase subunit beta: accD (4099986); acetyl-CoA carboxylase biotin carboxyl carrier protein: 102579008, 102579411; acetyl-CoA carboxylase / biotin carboxylase 1: 102586340.
- Acetaldehyde <=> Acetate. Acetaldehyde + NAD+ + H2O <=> Acetate + NADH + H+ (R00710, EC 1.2.1.3). Catalysed by aldehyde dehydrogenase (NAD+): 102587253, 102588058, 102591095, 102591315, 102596127, 102597448, 102600419, 102601322; aldehyde dehydrogenase family 7 member A1: 102598345.
- Acetate <=> Acetyl-CoA. ATP + Acetate + CoA <=> AMP + Diphosphate + Acetyl-CoA (R00235, EC 6.2.1.1). Catalysed by acetyl-CoA synthetase: 102581384, acs (102594153); acetate/butyrate---CoA ligase: 102581870, 102603540.
- Propanoyl-CoA + Acetyl-CoA <=> 2-Methylacetoacetyl-CoA. Propanoyl-CoA + Acetyl-CoA <=> CoA + 2-Methylacetoacetyl-CoA (R00927, EC 2.3.1.16). Catalysed by acetyl-CoA acyltransferase 1: 102578706, 102589894.
- cis-beta-D-Glucosyl-2-hydroxycinnamate <=> cis-2-Hydroxycinnamate. cis-beta-D-Glucosyl-2-hydroxycinnamate + H2O <=> cis-2-Hydroxycinnamate + D-Glucose (R04998, EC 3.2.1.21). Catalysed by beta-glucosidase: 102580126, 102585327, 102587220, 102593844, 102597190, 102602430, 102603190, 102606299; beta-glucosidase: 102583088, 102584844, 102586545, 102586879, 102587222, 102592848, 102593011, 102593436, 102599864, 102602599; beta-glucosidase: 102579818, 102582394, 102582742, 102584301, 102588353, 102588686, 102589015, 102591084, 102604517, 102605187.
- trans-Cinnamate <=> Cinnamoyl-CoA. ATP + trans-Cinnamate + CoA <=> AMP + Diphosphate + Cinnamoyl-CoA (R02255, EC 6.2.1.12). Catalysed by 4-coumarate--CoA ligase: 102581073, 102584603, 102588059, 102588483, 102589212, 102589793, 102590237, 102594991, 4CL-1, 102597265.
- Cinnamoyl-CoA <=> p-Coumaroyl-CoA. Cinnamoyl-CoA + [Reduced NADPH---hemoprotein reductase] + Oxygen <=> p-Coumaroyl-CoA + [Oxidized NADPH---hemoprotein reductase] + H2O (R08815, EC 1.14.14.91). Catalysed by trans-cinnamate 4-monooxygenase: 102586761, 102605644.
- p-Coumaroyl-CoA <=> p-Coumaroyl quinic acid. p-Coumaroyl-CoA + Quinate <=> CoA + p-Coumaroyl quinic acid (R07432, EC 2.3.1.133). Catalysed by shikimate O-hydroxycinnamoyltransferase: 102577662, 102578320, 102578335, 102581009, 102581131, 102582878, 102584624, 102585820, 102586710, 102588095, 102589390, 102594495, 102595755, 102596330, 102598379, 102598447, 102600568, 102603923, 107058427, 107058429, 107058432, 107059122, 107059221, 107061074, 107062704.
- p-Coumaroyl quinic acid <=> Chlorogenate. p-Coumaroyl quinic acid + [Reduced NADPH---hemoprotein reductase] + Oxygen <=> Chlorogenate + [Oxidized NADPH---hemoprotein reductase] + H2O (R04342, EC 1.14.14.96). Catalysed by 5-O-(4-coumaroyl)-D-quinate 3'-monooxygenase: 102578406, 102578747, 102586130, 102590105, 102590484, 102590830, STC3'H, 102606401.
- Caffeoyl-CoA <=> Chlorogenate. Caffeoyl-CoA + Quinate <=> CoA + Chlorogenate (R01945, EC 2.3.1.133). Catalysed by shikimate O-hydroxycinnamoyltransferase: 102577662, 102578320, 102578335, 102581009, 102581131, 102582878, 102584624, 102585820, 102586710, 102588095, 102589390, 102594495, 102595755, 102596330, 102598379, 102598447, 102600568, 102603923, 107058427, 107058429, 107058432, 107059122, 107059221, 107061074, 107062704.
- Caffeoyl-CoA <=> Eriodictyol chalcone. Caffeoyl-CoA + 3 Malonyl-CoA <=> Eriodictyol chalcone + 4 CoA + 3 CO2 (R07988, EC 2.3.1.74). Catalysed by chalcone synthase: CHS2, CHS1A, 102580017, 102590425, 102595537, 102595874, 102600279, 102605087.
- Very-long-chain acyl-CoA + Malonyl-CoA <=> Very-long-chain 3-oxoacyl-CoA. Very-long-chain acyl-CoA + Malonyl-CoA <=> Very-long-chain 3-oxoacyl-CoA + CO2 + CoA (R10825, EC 2.3.1.199). Catalysed by 3-ketoacyl-CoA synthase: 102579394, 102579720, 102580517, 102580867, 102580961, 102581202, 102581538, 102584033, 102590104, 102593322, 102593540, 102593970, 102594358, 102594691, 102596949, 102599412, 102600830, 102603796, CER6 (102603922), 102605420, 102606072, 107061579.
- Malonyl-CoA <=> Dodecanoyl-[acyl-carrier protein]. Malonyl-CoA + Acetyl-CoA <=> Dodecanoyl-[acyl-carrier protein] (R11671). Catalysed by 3-oxoacyl-[acyl-carrier protein] reductase: 102578766, 102580300, 102587664, 102591367, PPS6 (102591690); enoyl-[acyl-carrier protein] reductase I: 102593496, 102606380; [acyl-carrier-protein] S-malonyltransferase: 102601265.
- Malonyl-CoA <=> 3-Oxoglutarate. 2 Malonyl-CoA + H2O <=> 3-Oxoglutarate + 2 CoA + CO2 (R13516, EC 2.3.1.333). Catalysed by 3-oxoglutarate synthase: 102600279.
- 4-Hydroxybenzoate + all-trans-Nonaprenyl diphosphate <=> 3-Nonaprenyl-4-hydroxybenzoate. all-trans-Nonaprenyl diphosphate + 4-Hydroxybenzoate <=> Diphosphate + 3-Nonaprenyl-4-hydroxybenzoate (R07273, EC 2.5.1.39). Catalysed by 4-hydroxybenzoate polyprenyltransferase: 102595300.
- (9Z,12Z,15Z)-Octadecatrienoic acid <=> 9(S)-HPOT. (9Z,12Z,15Z)-Octadecatrienoic acid + Oxygen <=> 9(S)-HPOT (R07864, EC 1.13.11.12). Catalysed by lipoxygenase: 102583480, 102586366, 102588373, 102594007, LOX-H1, 102596456, LOX-H3.
- 9(S)-HPOT <=> 9,10-EOT. 9(S)-HPOT <=> 9,10-EOT + H2O (R07865, EC 4.2.1.92). Catalysed by hydroperoxide dehydratase: AOS, aos3, 102588560, aos1.
- 9(S)-HPOT <=> 3,6-Nonadienal + 9-Oxononanoic acid. 9(S)-HPOT <=> 9-Oxononanoic acid + 3,6-Nonadienal (R07868). Catalysed by hydroperoxide lyase: HPL (102577863).
- (9Z,12Z,15Z)-Octadecatrienoic acid <=> 2(R)-HPOT. (9Z,12Z,15Z)-Octadecatrienoic acid + Oxygen <=> 2(R)-HPOT (R12775, EC 1.13.11.92). Catalysed by fatty acid alpha-dioxygenase: 102578713, 102579471, 102583448, 102583777, 102584442.
- 13(S)-HPOT <=> 3-Hexenal + 12-Oxo-9(Z)-dodecenoic acid. 13(S)-HPOT <=> 12-Oxo-9(Z)-dodecenoic acid + 3-Hexenal (R07870). Catalysed by hydroperoxide lyase: HPL.
- 3-Hexenal <=> 3-Hexenol. 3-Hexenal + NADH + H+ <=> 3-Hexenol + NAD+ (R10783, EC 1.1.1.1). Catalysed by alcohol dehydrogenase class-P: ADH1 (102577519), 102597889.
- Mandelonitrile <=> Hydrogen cyanide. Mandelonitrile <=> Hydrogen cyanide + Benzaldehyde (R01767, EC 4.1.2.10). Catalysed by (R)-mandelonitrile lyase: 102580581.
- L-Cysteine + Hydrogen cyanide <=> 3-Cyano-L-alanine. L-Cysteine + Hydrogen cyanide <=> Hydrogen sulfide + 3-Cyano-L-alanine (R03524, EC 4.4.1.9). Catalysed by L-3-cyanoalanine synthase/ cysteine synthase: PCAS-2, PCAS-1.
- 3-Cyano-L-alanine <=> L-Aspartate. 3-Cyano-L-alanine + 2 H2O <=> L-Aspartate + Ammonia (R00486, EC 3.5.5.4). Catalysed by beta-cyano-L-alanine hydratase/nitrilase: 102595618.
- L-Aspartate <=> Oxaloacetate. L-Aspartate + 2-Oxoglutarate <=> Oxaloacetate + L-Glutamate (R00355, EC 2.6.1.1). Catalysed by aspartate aminotransferase, chloroplastic: 102605614; aspartate aminotransferase, cytoplasmic: 102579446, 102589321; aspartate aminotransferase, mitochondrial: 102591539, 102605189.
